guanosine deoxyribonucleotides de novo biosynthesis II in an organism or community that the file does not name
Subsystem of MGYG000316505.gff (ParkinsonLab/ChickenGIT_modeling), a genome-scale metabolic model of an organism or community that the file does not name. It holds 4 reactions and 1 gene.

1. Anaerobic Adenosine desoxribonucleotide-triphosphate reductase (rxn90013_c0), EC 1.1.98.6
   H+ + ATP + Formate → H2O + CO2 + dATP  (cytosol)
   Genes: MGYG000316505_1_87197_89362

2. Anaerobic Cytosine desoxribonucleotide-triphosphate reductase (rxn90014_c0), EC 1.1.98.6
   H+ + Formate + CTP → H2O + CO2 + dCTP  (cytosol)
   Genes: MGYG000316505_1_87197_89362

3. Anaerobic Guanine desoxribonucleotide-triphosphate reductase (rxn90015_c0), EC 1.1.98.6
   H+ + Formate + GTP → H2O + CO2 + dGTP  (cytosol)
   Genes: MGYG000316505_1_87197_89362

4. Anaerobic Uridine desoxribonucleotide-triphosphate reductase (rxn90016_c0), EC 1.1.98.6
   H+ + Formate + UTP → H2O + CO2 + dUTP  (cytosol)
   Genes: MGYG000316505_1_87197_89362